Lactobacillus casei strain Lbs2 (Tjmoutinho/Lactobacillus): Reactions with no subsystem (part 1 of 2)
Organism: Lacticaseibacillus casei
285 reactions and 286 genes.

reaction | equation | compartment | EC | gene rule | PMID
N-Acyl-L-aspartate amidohydrolase | H2O + N-Acyl-L-aspartate ⇌ L-Aspartate + Carboxylic acid | cytosol | 3.5.1.15 | 1582__SBML_DOT!SBML_DOT__peg_._2576 | -
aminopeptidase | H2O + gly-asp-L ⇌ Glycine + L-Aspartate | cytosol | 3.4.13.18 | (1582__SBML_DOT!SBML_DOT__peg_._2040 or 1582__SBML_DOT!SBML_DOT__peg_._3694 or 1582__SBML_DOT!SBML_DOT__peg_._632) or (1582__SBML_DOT!SBML_DOT__peg_._1132 or 1582__SBML_DOT!SBML_DOT__peg_._2872 or 1582__SBML_DOT!SBML_DOT__peg_._3203) | -
Gly-Phe aminopeptidase | H2O + Gly-Phe ⇌ Glycine + L-Phenylalanine | cytosol | 3.4.11.2 | (1582__SBML_DOT!SBML_DOT__peg_._2040 or 1582__SBML_DOT!SBML_DOT__peg_._3694 or 1582__SBML_DOT!SBML_DOT__peg_._632) or (1582__SBML_DOT!SBML_DOT__peg_._1132 or 1582__SBML_DOT!SBML_DOT__peg_._2872 or 1582__SBML_DOT!SBML_DOT__peg_._3203) | -
aminopeptidase | H2O + L-alanylglycine ⇌ Glycine + L-Alanine | cytosol | 3.4.13.18 | (1582__SBML_DOT!SBML_DOT__peg_._2040 or 1582__SBML_DOT!SBML_DOT__peg_._3694 or 1582__SBML_DOT!SBML_DOT__peg_._632) or (1582__SBML_DOT!SBML_DOT__peg_._1132 or 1582__SBML_DOT!SBML_DOT__peg_._2872 or 1582__SBML_DOT!SBML_DOT__peg_._3203) | -
Gly-Try aminopeptidase | H2O + Gly-Tyr ⇌ Glycine + L-Tyrosine | cytosol | 3.4.11.2 | (1582__SBML_DOT!SBML_DOT__peg_._2040 or 1582__SBML_DOT!SBML_DOT__peg_._3694 or 1582__SBML_DOT!SBML_DOT__peg_._632) or (1582__SBML_DOT!SBML_DOT__peg_._1132 or 1582__SBML_DOT!SBML_DOT__peg_._2872 or 1582__SBML_DOT!SBML_DOT__peg_._3203) | -
aminopeptidase | H2O + Gly-Gln ⇌ Glycine + L-Glutamine | cytosol | 3.4.13.18 | (1582__SBML_DOT!SBML_DOT__peg_._2040 or 1582__SBML_DOT!SBML_DOT__peg_._3694 or 1582__SBML_DOT!SBML_DOT__peg_._632) or (1582__SBML_DOT!SBML_DOT__peg_._1132 or 1582__SBML_DOT!SBML_DOT__peg_._2872 or 1582__SBML_DOT!SBML_DOT__peg_._3203) | -
Gly-Cys aminopeptidase | H2O + Gly-Cys ⇌ Glycine + L-Cysteine | cytosol | 3.4.11.2 | (1582__SBML_DOT!SBML_DOT__peg_._2040 or 1582__SBML_DOT!SBML_DOT__peg_._3694 or 1582__SBML_DOT!SBML_DOT__peg_._632) or (1582__SBML_DOT!SBML_DOT__peg_._1132 or 1582__SBML_DOT!SBML_DOT__peg_._2872 or 1582__SBML_DOT!SBML_DOT__peg_._3203) | -
methionyl aminopeptidase | H2O + gly-glu-L ⇌ L-Glutamate + Glycine | cytosol | - | (1582__SBML_DOT!SBML_DOT__peg_._2040 or 1582__SBML_DOT!SBML_DOT__peg_._3694 or 1582__SBML_DOT!SBML_DOT__peg_._632) or (1582__SBML_DOT!SBML_DOT__peg_._1132 or 1582__SBML_DOT!SBML_DOT__peg_._2872 or 1582__SBML_DOT!SBML_DOT__peg_._3203) | -
10-Formyltetrahydrofolate:L-glutamate ligase (ADP-forming) | ATP + L-Glutamate + 10-Formyltetrahydrofolate → ADP + Phosphate + H+ + 10-Formyl-THF-L-glutamate | cytosol | 6.3.2.12, 6.3.2.17 | 1582__SBML_DOT!SBML_DOT__peg_._2499 and 1582__SBML_DOT!SBML_DOT__peg_._2499 | -
methionyl aminopeptidase | H2O + ala-L-glu-L ⇌ L-Glutamate + L-Alanine | cytosol | - | (1582__SBML_DOT!SBML_DOT__peg_._2040 or 1582__SBML_DOT!SBML_DOT__peg_._3694 or 1582__SBML_DOT!SBML_DOT__peg_._632) or (1582__SBML_DOT!SBML_DOT__peg_._1132 or 1582__SBML_DOT!SBML_DOT__peg_._2872 or 1582__SBML_DOT!SBML_DOT__peg_._3203) | -
4-Hydroxy-L-glutamate:2-oxoglutarate aminotransferase | 2-Oxoglutarate + 4-Hydroxy-L-glutamate ⇌ L-Glutamate + 4-Hydroxy-2-oxoglutarate | cytosol | 2.6.1.23 | 1582__SBML_DOT!SBML_DOT__peg_._1133 or 1582__SBML_DOT!SBML_DOT__peg_._2230 or 1582__SBML_DOT!SBML_DOT__peg_._581 or 1582__SBML_DOT!SBML_DOT__peg_._656 or 1582__SBML_DOT!SBML_DOT__peg_._841 | -
GramPositiveBiomass auto biomass | 41.2914 ATP + 0.00793966 NAD + 0.00793966 NADP + 0.00793966 CoA + 0.00793966 FAD + 0.00793966 Pyridoxal phosphate + 0.00793966 S-Adenosyl-L-methionine + 0.261005 L-Glutamate + 0.00793966 Heme + 0.00793966 Mn2+ + 0.409331 Glycine + 0.00793966 Zn2+ + 0.267561 L-Alanine + 0.0424026 GTP + 0.323695 L-Lysine + 0.148326 L-Aspartate + 0.00793966 GSH + 0.00793966 Sulfate + 0.193398 L-Arginine + 0.0261242 CTP + 0.261005 L-Glutamine + 0.216753 L-Serine + 0.00793966 TPP + 0.00793966 Cu2+ + 0.113498 L-Methionine + 0.0282247 UTP + 0.00793966 Ca2+ + 0.0544956 L-Tryptophan + 0.176189 L-Phenylalanine + 41.257 H+ + 0.11104 L-Tyrosine + 0.056954 L-Cysteine + 0.00793966 Tetrahydrofolate + 0.00793966 Cl- + 0.34746 L-Leucine + 0.016946 dATP + 0.00793966 Putrescine + 0.0819482 L-Histidine + 0.161028 L-Proline + 0.148326 L-Asparagine + 0.00793966 Co2+ + 0.307716 L-Valine + 0.186842 L-Threonine + 0.00793966 Calomide + 0.00793966 10-Formyltetrahydrofolate + 0.00793966 K+ + 0.00793966 Riboflavin + 0.00993106 dGTP + 0.00793966 Mg + 0.00793966 Spermidine + 0.270429 L-Isoleucine + 0.00793966 5-Methyltetrahydrofolate + 0.00993106 dCTP + 0.016946 TTP + 0.00793966 Siroheme + 0.00180606 Bactoprenyl diphosphate + 0.00793966 Fe2+ + 0.00793966 fe3 + 0.00180606 tcam + 0.00793966 ACP + 0.00793966 2-Demethylmenaquinone 8 + 0.00793966 Menaquinone 8 + 0.00858713 phosphatidylethanolamine dioctadecanoyl + 0.00858713 Phosphatidylglycerol dioctadecanoyl + 0.00793966 Ubiquinone-8 + 0.00180606 Peptidoglycan polymer (n subunits) + 0.00180606 glycerol teichoic acid (n=45), linked, unsubstituted + 0.00180606 glycerol teichoic acid (n=45), linked, D-ala substituted + 0.00180606 glycerol teichoic acid (n=45), linked, glucose substituted + 0.00858713 Diisoheptadecanoylphosphatidylethanolamine + 0.00858713 Dianteisoheptadecanoylphosphatidylethanolamine + 0.00858713 Diisoheptadecanoylphosphatidylglycerol + 0.00858713 Dianteisoheptadecanoylphosphatidylglycerol + 0.00180606 Stearoyllipoteichoic acid (n=24), linked, unsubstituted + 0.00180606 Isoheptadecanoyllipoteichoic acid (n=24), linked, unsubstituted + 0.00180606 Anteisoheptadecanoyllipoteichoic acid (n=24), linked, unsubstituted + 0.00180606 Stearoyllipoteichoic acid (n=24), linked, glucose substituted + 0.00180606 Isoheptadecanoyllipoteichoic acid (n=24), linked, glucose substituted + 0.00180606 Anteisoheptadecanoyllipoteichoic acid (n=24), linked, glucose substituted + 0.00180606 Stearoyllipoteichoic acid (n=24), linked, N-acetyl-D-glucosamine + 0.00180606 Isoheptadecanoyllipoteichoic acid (n=24), linked, N-acetyl-D-glucosamine + 0.00180606 Anteisoheptadecanoyllipoteichoic acid (n=24), linked, N-acetyl-D-glucosamine + 0.00180606 Stearoyllipoteichoic acid (n=24), linked, D-alanine substituted + 0.00180606 Isoheptadecanoyllipoteichoic acid (n=24), linked, D-alanine substituted + 0.00180606 Anteisoheptadecanoyllipoteichoic acid (n=24), linked, D-alanine substituted + 0.00858713 Stearoylcardiolipin (B. subtilis) + 0.00858713 Isoheptadecanoylcardiolipin (B. subtilis) + 0.00858713 Anteisoheptadecanoylcardiolipin (B. subtilis) + Protein biosynthesis + DNA replication + RNA transcription → 45.354 H2O + 41.257 ADP + 41.2491 Phosphate + 0.1849 PPi + 0.00793966 Dimethylbenzimidazole + 0.00793966 Cobinamide + Biomass + 0.00793966 apo-ACP + 0.00722423 Peptidoglycan polymer (n-1 subunits) | cytosol | - | - | -
Peptidoglycan subunit synthesis | Undecaprenyl-diphospho-N-acetylmuramoyl--N-acetylglucosamine-L-ala-D-glu-meso-2-6-diaminopimeloyl-D-ala-D-ala + Peptidoglycan polymer (n-1 subunits) ⇌ Bactoprenyl diphosphate + Peptidoglycan polymer (n subunits) | cytosol | - | 1582__SBML_DOT!SBML_DOT__peg_._1004 or 1582__SBML_DOT!SBML_DOT__peg_._1090 or 1582__SBML_DOT!SBML_DOT__peg_._1872 or 1582__SBML_DOT!SBML_DOT__peg_._2165 or 1582__SBML_DOT!SBML_DOT__peg_._898 or 1582__SBML_DOT!SBML_DOT__peg_._899 | -
Teichoic acid (D-alanine substituted) export | Prenol-45n teichoic acid-alanine substituted + Peptidoglycan polymer (n-1 subunits) → H+ + Undecaprenylphosphate + glycerol teichoic acid (n=45), linked, D-ala substituted | cytosol | 3.6.3.40 | - | -
Teichoic acid (unsubstituted) export | Prenol-45n teichoic acid + Peptidoglycan polymer (n-1 subunits) → H+ + Undecaprenylphosphate + glycerol teichoic acid (n=45), linked, unsubstituted | cytosol | 3.6.3.40 | - | -
Teichoic acid (glucose substituted) export | Prenol-45n teichoic acid-glucose substituted + Peptidoglycan polymer (n-1 subunits) → H+ + Undecaprenylphosphate + glycerol teichoic acid (n=45), linked, glucose substituted | cytosol | 3.6.3.40 | - | -
methionyl aminopeptidase | H2O + ala-L-Thr-L ⇌ L-Alanine + L-Threonine | cytosol | - | (1582__SBML_DOT!SBML_DOT__peg_._2040 or 1582__SBML_DOT!SBML_DOT__peg_._3694 or 1582__SBML_DOT!SBML_DOT__peg_._632) or (1582__SBML_DOT!SBML_DOT__peg_._1132 or 1582__SBML_DOT!SBML_DOT__peg_._2872 or 1582__SBML_DOT!SBML_DOT__peg_._3203) | -
aminopeptidase | H2O + Ala-Gln ⇌ L-Alanine + L-Glutamine | cytosol | 3.4.13.18 | (1582__SBML_DOT!SBML_DOT__peg_._2040 or 1582__SBML_DOT!SBML_DOT__peg_._3694 or 1582__SBML_DOT!SBML_DOT__peg_._632) or (1582__SBML_DOT!SBML_DOT__peg_._1132 or 1582__SBML_DOT!SBML_DOT__peg_._2872 or 1582__SBML_DOT!SBML_DOT__peg_._3203) | -
aminopeptidase | H2O + ala-L-asp-L ⇌ L-Alanine + L-Aspartate | cytosol | 3.4.13.18 | (1582__SBML_DOT!SBML_DOT__peg_._2040 or 1582__SBML_DOT!SBML_DOT__peg_._3694 or 1582__SBML_DOT!SBML_DOT__peg_._632) or (1582__SBML_DOT!SBML_DOT__peg_._1132 or 1582__SBML_DOT!SBML_DOT__peg_._2872 or 1582__SBML_DOT!SBML_DOT__peg_._3203) | -
aminopeptidase | H2O + Ala-His ⇌ L-Alanine + L-Histidine | cytosol | 3.4.13.18 | (1582__SBML_DOT!SBML_DOT__peg_._2040 or 1582__SBML_DOT!SBML_DOT__peg_._3694 or 1582__SBML_DOT!SBML_DOT__peg_._632) or (1582__SBML_DOT!SBML_DOT__peg_._1132 or 1582__SBML_DOT!SBML_DOT__peg_._2872 or 1582__SBML_DOT!SBML_DOT__peg_._3203) | -
methionyl aminopeptidase | H2O + H+ + met-L-ala-L ⇌ L-Alanine + L-Methionine | cytosol | - | (1582__SBML_DOT!SBML_DOT__peg_._2040 or 1582__SBML_DOT!SBML_DOT__peg_._3694 or 1582__SBML_DOT!SBML_DOT__peg_._632) or (1582__SBML_DOT!SBML_DOT__peg_._1132 or 1582__SBML_DOT!SBML_DOT__peg_._2872 or 1582__SBML_DOT!SBML_DOT__peg_._3203) | -
aminopeptidase | H2O + Gly-Met ⇌ Glycine + L-Methionine | cytosol | 3.4.13.18 | (1582__SBML_DOT!SBML_DOT__peg_._2040 or 1582__SBML_DOT!SBML_DOT__peg_._3694 or 1582__SBML_DOT!SBML_DOT__peg_._632) or (1582__SBML_DOT!SBML_DOT__peg_._1132 or 1582__SBML_DOT!SBML_DOT__peg_._2872 or 1582__SBML_DOT!SBML_DOT__peg_._3203) | -
Gly-Leu aminopeptidase | H2O + Gly-Leu ⇌ Glycine + L-Leucine | cytosol | 3.4.11.2 | (1582__SBML_DOT!SBML_DOT__peg_._2040 or 1582__SBML_DOT!SBML_DOT__peg_._3694 or 1582__SBML_DOT!SBML_DOT__peg_._632) or (1582__SBML_DOT!SBML_DOT__peg_._1132 or 1582__SBML_DOT!SBML_DOT__peg_._2872 or 1582__SBML_DOT!SBML_DOT__peg_._3203) | -
Glycodeoxycholate amidohydrolase | H2O + Glycodeoxycholate ⇌ Glycine + Deoxycholate | cytosol | 3.5.1.24 | 1582__SBML_DOT!SBML_DOT__peg_._3370 | -
methionyl aminopeptidase | H2O + gly-asn-L ⇌ Glycine + L-Asparagine | cytosol | - | (1582__SBML_DOT!SBML_DOT__peg_._2040 or 1582__SBML_DOT!SBML_DOT__peg_._3694 or 1582__SBML_DOT!SBML_DOT__peg_._632) or (1582__SBML_DOT!SBML_DOT__peg_._1132 or 1582__SBML_DOT!SBML_DOT__peg_._2872 or 1582__SBML_DOT!SBML_DOT__peg_._3203) | -
Taurodeoxycholate amidohydrolase | H2O + Taurodeoxycholate ⇌ Taurine + Deoxycholate | cytosol | 3.5.1.24 | 1582__SBML_DOT!SBML_DOT__peg_._3370 | -
N(alpha)-Benzyloxycarbonyl-L-leucine urethanehydrolase | H2O + H+ + N(alpha)-Benzyloxycarbonyl-L-leucine ⇌ CO2 + L-Leucine + Phenylcarbinol | cytosol | 3.5.1.64 | 1582__SBML_DOT!SBML_DOT__peg_._3111 | -
L-Histidinol:NAD+ oxidoreductase | H2O + 2 NAD + L-Histidinol ⇌ 2 NADH + 3 H+ + L-Histidine | cytosol | 1.1.1.23 | 1582__SBML_DOT!SBML_DOT__peg_._2255 | -
O-Succinyl-L-homoserine succinate-lyase (adding cysteine) | Succinate + H+ + Cystathionine ⇌ L-Cysteine + O-Succinyl-L-homoserine | cytosol | 2.5.1.48 | 1582__SBML_DOT!SBML_DOT__peg_._3594 | -
O-Acylcarnitine acylhydrolase | H2O + O-Acylcarnitine ⇌ Carboxylic acid + H+ + Carnitine | cytosol | 3.1.1.28 | 1582__SBML_DOT!SBML_DOT__peg_._1450 | -
Acyl-CoA hydrolase | H2O + Acyl-CoA ⇌ CoA + Carboxylic acid + 2 H+ | cytosol | 3.1.2.18, 3.1.2.19, 3.1.2.20 | 1582__SBML_DOT!SBML_DOT__peg_._895 | -
palmitoyl-lipoteichoic acid synthesis (n=24), linked, glucose substituted | 24 UDP-glucose + Palmitoyllipoteichoic acid (n=24), linked, unsubstituted ⇌ 24 UDP + Palmitoyllipoteichoic acid (n=24), linked, glucose substituted | cytosol | 2.4.1.52 | 1582__SBML_DOT!SBML_DOT__peg_._1462 or 1582__SBML_DOT!SBML_DOT__peg_._1463 or 1582__SBML_DOT!SBML_DOT__peg_._2769 or 1582__SBML_DOT!SBML_DOT__peg_._3090 or 1582__SBML_DOT!SBML_DOT__peg_._3091 | -
FACOAL160(ISO) | ATP + CoA + fa6 → PPi + AMP + fa6coa | cytosol | 6.2.1.3 | 1582__SBML_DOT!SBML_DOT__peg_._1894 | -
14-methyl-pentadecanoyl-ACP:[acyl-carrier-protein] transferase | CoA + 2 H+ + 14-methyl-pentadecanoyl-ACP ⇌ fa6coa + ACP | cytosol | 2.3.1.0 | 1582__SBML_DOT!SBML_DOT__peg_._2720 | -
[Acyl-carrier-protein] acetyltransferase | CoA + Myristoyl-ACP ⇌ Myristoyl-CoA + ACP | cytosol | - | 1582__SBML_DOT!SBML_DOT__peg_._2720 | -
stearyl-ACP:[acyl-carrier-protein] transferase | CoA + H+ + Octodecanoyl-ACP ⇌ strcoa + ACP | cytosol | 2.3.1.3 | 1582__SBML_DOT!SBML_DOT__peg_._2720 | -
13-methyl-tetra-decanoyl-ACP:[acyl-carrier-protein] transferase | CoA + 2 H+ + 13-methyl-tetra-decanoyl-ACP ⇌ fa3coa + ACP | cytosol | 2.3.1.0 | 1582__SBML_DOT!SBML_DOT__peg_._2720 | -
2-methylbutanoyl-CoA:[acyl-carrier-protein] transferase | 2-Methylbutyryl-CoA + ACP ⇌ CoA + H+ + 2-methylbutyryl-ACP | cytosol | 2.3.1.0 | 1582__SBML_DOT!SBML_DOT__peg_._2720 | -
4-methyl-3-oxo-hexanoyl-ACP:malonyl-[acyl-carrier-protein] C-acyltransferase (decarboxylating) | Malonyl-acyl-carrierprotein- + 2-methylbutyryl-ACP → CO2 + ACP + 4-methyl-3-oxo-hexanoyl-ACP | cytosol | 2.3.1.0 | (1582__SBML_DOT!SBML_DOT__peg_._1108 or 1582__SBML_DOT!SBML_DOT__peg_._2717) and 1582__SBML_DOT!SBML_DOT__peg_._2722 | -
2-methylpropionyl-CoA:[acyl-carrier-protein] transferase | Isobutyryl-CoA + ACP ⇌ CoA + H+ + isobutyryl-ACP | cytosol | 2.3.1.0 | 1582__SBML_DOT!SBML_DOT__peg_._2720 | -
2-methylpropionyl-ACP:malonyl-[acyl-carrier-protein] C-acyltransferase (decarboxylating) | Malonyl-acyl-carrierprotein- + isobutyryl-ACP → CO2 + ACP + 4-methyl-3-oxo-pentanoyl-ACP | cytosol | 2.3.1.0 | (1582__SBML_DOT!SBML_DOT__peg_._1108 or 1582__SBML_DOT!SBML_DOT__peg_._2717) and 1582__SBML_DOT!SBML_DOT__peg_._2722 | -
14-methyl-hexa-decanoyl-ACP:[acyl-carrier-protein] transferase | CoA + 2 H+ + 14-methyl-hexa-decanoyl-ACP ⇌ fa12coa + ACP | cytosol | 2.3.1.0 | 1582__SBML_DOT!SBML_DOT__peg_._2720 | -
anteisoheptadecanoyl-glycerol-3-phosphate O-acyltransferase | Glycerol-3-phosphate + fa12coa → CoA + 1-anteisoheptadecanoyl-sn-glycerol 3-phosphate | cytosol | 2.3.1.15 | - | -
anteisoheptadecanoyl-1-acylglycerol-3-phosphate O-acyltransferase | fa12coa + 1-anteisoheptadecanoyl-sn-glycerol 3-phosphate → CoA + H+ + 1,2-dianteisoheptadecanoyl-sn-glycerol 3-phosphate | cytosol | 2.3.1.51 | - | -
anteisoheptadecanoyl-Diacylglycerol kinase | ATP + 1,2-Dianteisoheptadecanoyl-sn-glycerol ⇌ ADP + 1,2-dianteisoheptadecanoyl-sn-glycerol 3-phosphate | cytosol | 2.7.1.107 | 1582__SBML_DOT!SBML_DOT__peg_._812 | -
anteisoheptadecanoyl-phosphatidate cytidylyltransferase | CTP + 1,2-dianteisoheptadecanoyl-sn-glycerol 3-phosphate ⇌ PPi + H+ + CDP-1,2-dianteisoheptadecanoylglycerol | cytosol | 2.7.7.41 | 1582__SBML_DOT!SBML_DOT__peg_._3149 | -
anteisoheptadecanoyl-CDPdiacylglycerol:sn-glycerol-3-phosphate 3-phosphatidyltransferase | Glycerol-3-phosphate + CDP-1,2-dianteisoheptadecanoylglycerol ⇌ CMP + Dianteisoheptadecanoylphosphatidylglycerophosphate | cytosol | 2.7.8.5 | 1582__SBML_DOT!SBML_DOT__peg_._1433 | -
anteisoheptadecanoyl-Phosphatidylglycerophosphate phosphohydrolase | H2O + Dianteisoheptadecanoylphosphatidylglycerophosphate → Phosphate + H+ + Dianteisoheptadecanoylphosphatidylglycerol | cytosol | 3.1.3.27 | - | -
anteisoheptadecanoyl-cardiolipin synthase | 2 Dianteisoheptadecanoylphosphatidylglycerol → Glycerol + Anteisoheptadecanoylcardiolipin (B. subtilis) | cytosol | - | - | -
Glycerophosphodiester phosphodiesterase (Glycerophosphoglycerol) | H2O + Glycerophosphoglycerol ⇌ H+ + Glycerol-3-phosphate + Glycerol | cytosol | 3.1.4.46 | 1582__SBML_DOT!SBML_DOT__peg_._1707 or 1582__SBML_DOT!SBML_DOT__peg_._2567 or 1582__SBML_DOT!SBML_DOT__peg_._3457 or 1582__SBML_DOT!SBML_DOT__peg_._3458 | -
isopentadecanoyl-CDPdiacylglycerol:sn-glycerol-3-phosphate 3-phosphatidyltransferase | Glycerol-3-phosphate + CDP-1,2-diisopentadecanoylglycerol ⇌ CMP + Diisopentadecanoylphosphatidylglycerophosphate | cytosol | 2.7.8.5 | 1582__SBML_DOT!SBML_DOT__peg_._1433 | -
anteisopentadecanoyl-CDPdiacylglycerol:sn-glycerol-3-phosphate 3-phosphatidyltransferase | Glycerol-3-phosphate + CDP-1,2-dianteisopentadecanoylglycerol ⇌ CMP + Dianteisopentadecanoylphosphatidylglycerophosphate | cytosol | 2.7.8.5 | 1582__SBML_DOT!SBML_DOT__peg_._1433 | -
Phosphatidylglycerol synthase (n-C16:0) | Glycerol-3-phosphate + CDP-1,2-dihexadecanoylglycerol ⇌ CMP + Phosphatidylglycerophosphate dihexadecanoyl | cytosol | 2.7.8.5 | 1582__SBML_DOT!SBML_DOT__peg_._1433 | -
Phosphatidylglycerol synthase (n-C18:1) | Glycerol-3-phosphate + CDP-1,2-dioctadec-11-enoylglycerol ⇌ CMP + Phosphatidylglycerophosphate dioctadec-11-enoyl | cytosol | 2.7.8.5 | 1582__SBML_DOT!SBML_DOT__peg_._1433 | -
isohexadecanoyl-CDPdiacylglycerol:sn-glycerol-3-phosphate 3-phosphatidyltransferase | Glycerol-3-phosphate + CDP-1,2-diisohexadecanoylglycerol ⇌ CMP + Diisohexadecanoylphosphatidylglycerophosphate | cytosol | 2.7.8.5 | 1582__SBML_DOT!SBML_DOT__peg_._1433 | -
glycerol-3-phosphate dehydrogenase (menaquinone-8) | Glycerol-3-phosphate + Menaquinone 8 → Glycerone-phosphate + Menaquinol 8 | cytosol | 1.1.99.5 | 1582__SBML_DOT!SBML_DOT__peg_._1542 | -
Phosphatidylglycerol synthase (n-C18:0) | Glycerol-3-phosphate + CDP-1,2-dioctadecanoylglycerol ⇌ CMP + Phosphatidylglycerophosphate dioctadecanoyl | cytosol | 2.7.8.5 | 1582__SBML_DOT!SBML_DOT__peg_._1433 | -
Phosphatidylglycerol synthase (n-C14:1) | Glycerol-3-phosphate + CDP-1,2-ditetradec-7-enoylglycerol ⇌ CMP + Phosphatidylglycerophosphate ditetradec-7-enoyl | cytosol | 2.7.8.5 | 1582__SBML_DOT!SBML_DOT__peg_._1433 | -
Phosphatidylglycerol synthase (n-C14:0) | Glycerol-3-phosphate + CDP-1,2-ditetradecanoylglycerol ⇌ CMP + Phosphatidylglycerophosphate ditetradecanoyl | cytosol | 2.7.8.5 | 1582__SBML_DOT!SBML_DOT__peg_._1433 | -
isoheptadecanoyl-CDPdiacylglycerol:sn-glycerol-3-phosphate 3-phosphatidyltransferase | Glycerol-3-phosphate + CDP-1,2-diisoheptadecanoylglycerol ⇌ CMP + Diisoheptadecanoylphosphatidylglycerophosphate | cytosol | 2.7.8.5 | 1582__SBML_DOT!SBML_DOT__peg_._1433 | -
isoheptadecanoyl-Phosphatidylglycerophosphate phosphohydrolase | H2O + Diisoheptadecanoylphosphatidylglycerophosphate → Phosphate + H+ + Diisoheptadecanoylphosphatidylglycerol | cytosol | 3.1.3.27 | - | -
isoheptadecanoyl-cardiolipin synthase | 2 Diisoheptadecanoylphosphatidylglycerol → Glycerol + Isoheptadecanoylcardiolipin (B. subtilis) | cytosol | - | - | -
isotetradecanoyl-CDPdiacylglycerol:sn-glycerol-3-phosphate 3-phosphatidyltransferase | Glycerol-3-phosphate + CDP-1,2-diisotetradecanoylglycerol ⇌ CMP + Diisotetradecanoylphosphatidylglycerophosphate | cytosol | 2.7.8.5 | 1582__SBML_DOT!SBML_DOT__peg_._1433 | -
Phosphatidylglycerol synthase (n-C12:0) | Glycerol-3-phosphate + CDP-1,2-didodecanoylglycerol ⇌ CMP + Phosphatidylglycerophosphate didodecanoyl | cytosol | 2.7.8.5 | 1582__SBML_DOT!SBML_DOT__peg_._1433 | -
Phosphatidylglycerol synthase (n-C16:1) | Glycerol-3-phosphate + CDP-1,2-dihexadec-9-enoylglycerol ⇌ CMP + Phosphatidylglycerophosphate dihexadec-9-enoyl | cytosol | 2.7.8.5 | 1582__SBML_DOT!SBML_DOT__peg_._1433 | -
Lysophospholipase L1 (2-acylglycerophosphotidate, n-C18:0) (periplasm) | H+ + Glycerol-3-phosphate + ocdca → H2O + 1-octadecanoyl-sn-glycerol 3-phosphate | cytosol | 3.1.1.5 | - | -
Phospholipase A2 (phosphatidate, n-C18:0) (periplasm) | 2 H+ + ocdca + 1-octadecanoyl-sn-glycerol 3-phosphate → H2O + 1,2-dioctadecanoyl-sn-glycerol 3-phosphate | cytosol | 3.1.1.4 | - | -
CDP-diacylglycerol synthetase (n-C18:0) | CTP + 1,2-dioctadecanoyl-sn-glycerol 3-phosphate ⇌ PPi + H+ + CDP-1,2-dioctadecanoylglycerol | cytosol | 2.7.7.41 | 1582__SBML_DOT!SBML_DOT__peg_._3149 | -
diacylglycerol kinase (n-C18:0) | ATP + 1,2-Diacyl-sn-glycerol dioctadecanoyl ⇌ ADP + 1,2-dioctadecanoyl-sn-glycerol 3-phosphate | cytosol | 2.7.1.107 | 1582__SBML_DOT!SBML_DOT__peg_._812 | -
isoheptadecanoyl-glycerol-3-phosphate O-acyltransferase | Glycerol-3-phosphate + fa11coa → CoA + 1-isoheptadecanoyl-sn-glycerol 3-phosphate | cytosol | 2.3.1.15 | - | -
isoheptadecanoyl-1-acylglycerol-3-phosphate O-acyltransferase | fa11coa + 1-isoheptadecanoyl-sn-glycerol 3-phosphate → CoA + H+ + 1,2-diisoheptadecanoyl-sn-glycerol 3-phosphate | cytosol | 2.3.1.51 | - | -
isoheptadecanoyl-Diacylglycerol kinase | ATP + 1,2-Diisoheptadecanoyl-sn-glycerol ⇌ ADP + 1,2-diisoheptadecanoyl-sn-glycerol 3-phosphate | cytosol | 2.7.1.107 | 1582__SBML_DOT!SBML_DOT__peg_._812 | -
isoheptadecanoyl-phosphatidate cytidylyltransferase | CTP + 1,2-diisoheptadecanoyl-sn-glycerol 3-phosphate ⇌ PPi + H+ + CDP-1,2-diisoheptadecanoylglycerol | cytosol | 2.7.7.41 | 1582__SBML_DOT!SBML_DOT__peg_._3149 | -
isoheptadecanoyl-CDPdiacylglycerol-serine O-phosphatidyltransferase | L-Serine + CDP-1,2-diisoheptadecanoylglycerol → CMP + 2 H+ + Diisoheptadecanoylphosphatidylserine | cytosol | 2.7.8.8 | - | -
isoheptadecanoyl-phosphatidylserine decarboxylase | 2 H+ + Diisoheptadecanoylphosphatidylserine → CO2 + Diisoheptadecanoylphosphatidylethanolamine | cytosol | 4.1.1.65 | - | -
anteisoheptadecanoyl-CDPdiacylglycerol-serine O-phosphatidyltransferase | L-Serine + CDP-1,2-dianteisoheptadecanoylglycerol → CMP + 2 H+ + Dianteisoheptadecanoylphosphatidylserine | cytosol | 2.7.8.8 | - | -
anteisoheptadecanoyl-phosphatidylserine decarboxylase | 2 H+ + Dianteisoheptadecanoylphosphatidylserine → CO2 + Dianteisoheptadecanoylphosphatidylethanolamine | cytosol | 4.1.1.65 | - | -
12-methyl-tetra-decanoyl-ACP:[acyl-carrier-protein] transferase | CoA + 2 H+ + 12-methyl-tetra-decanoyl-ACP ⇌ fa4coa + ACP | cytosol | 2.3.1.0 | 1582__SBML_DOT!SBML_DOT__peg_._2720 | -
12-methyl-tridecanoyl-ACP:[acyl-carrier-protein] transferase | CoA + 2 H+ + 12-methyl-tridecanoyl-ACP ⇌ fa1coa + ACP | cytosol | 2.3.1.0 | 1582__SBML_DOT!SBML_DOT__peg_._2720 | -
15-methyl-hexa-decanoyl-ACP:[acyl-carrier-protein] transferase | CoA + 2 H+ + 15-methyl-hexa-decanoyl-ACP ⇌ fa11coa + ACP | cytosol | 2.3.1.0 | 1582__SBML_DOT!SBML_DOT__peg_._2720 | -
3-methylbutanoyl-CoA:[acyl-carrier-protein] transferase | Isovaleryl-CoA + ACP ⇌ CoA + H+ + isovaleryl-ACP | cytosol | 2.3.1.0 | 1582__SBML_DOT!SBML_DOT__peg_._2720 | -
3-methylbutanoyl-ACP:malonyl-[acyl-carrier-protein] C-acyltransferase (decarboxylating) | Malonyl-acyl-carrierprotein- + isovaleryl-ACP → CO2 + ACP + 5-methyl-3-oxo-hexanoyl-ACP | cytosol | 2.3.1.0 | (1582__SBML_DOT!SBML_DOT__peg_._1108 or 1582__SBML_DOT!SBML_DOT__peg_._2717) and 1582__SBML_DOT!SBML_DOT__peg_._2722 | -
5-methyl-3-oxo-hexanoyl-ACP:NADP+ oxidoreductase | NADPH + H+ + 5-methyl-3-oxo-hexanoyl-ACP → NADP + 5-methyl-3-hydroxy-hexanoyl-ACP | cytosol | 1.1.1.0 | - | -
5-methyl-3-hydroxy-hexanoyl-ACP hydro-lyase | 5-methyl-3-hydroxy-hexanoyl-ACP → H2O + 5-methyl-trans-hex-2-enoyl-ACP | cytosol | 4.2.1.0 | - | -
5-methyl-trans-hex-2-enoyl-ACP:NAD+ oxidoreductase (A-specific) | NADH + H+ + 5-methyl-trans-hex-2-enoyl-ACP → NAD + 5-methyl-hexanoyl-ACP | cytosol | 1.3.1.0 | - | -
5-methyl-hexanoyl-ACP:malonyl-[acyl-carrier-protein] C-acyltransferase (decarboxylating) | Malonyl-acyl-carrierprotein- + 5-methyl-hexanoyl-ACP → CO2 + ACP + 7-methyl-3-oxo-octanoyl-ACP | cytosol | 2.3.1.0 | (1582__SBML_DOT!SBML_DOT__peg_._1108 or 1582__SBML_DOT!SBML_DOT__peg_._2717) and 1582__SBML_DOT!SBML_DOT__peg_._2722 | -
7-methyl-3-oxo-octanoyl-ACP:NADP+ oxidoreductase | NADPH + H+ + 7-methyl-3-oxo-octanoyl-ACP → NADP + 7-methyl-3-hydroxy-octanoyl-ACP | cytosol | 1.1.1.0 | - | -
7-methyl-3-hydroxy-octanoyl-ACP hydro-lyase | 7-methyl-3-hydroxy-octanoyl-ACP → H2O + 7-methyl-trans-oct-2-enoyl-ACP | cytosol | 4.2.1.0 | - | -
7-methyl-trans-oct-2-enoyl-ACP:NAD+ oxidoreductase (A-specific) | NADH + H+ + 7-methyl-trans-oct-2-enoyl-ACP → NAD + 7-methyl-octanoyl-ACP | cytosol | 1.3.1.0 | - | -
7-methyl-octanoyl-ACP:malonyl-[acyl-carrier-protein] C-acyltransferase (decarboxylating) | Malonyl-acyl-carrierprotein- + 7-methyl-octanoyl-ACP → CO2 + ACP + 9-methyl-3-oxo-decanoyl-ACP | cytosol | 2.3.1.0 | (1582__SBML_DOT!SBML_DOT__peg_._1108 or 1582__SBML_DOT!SBML_DOT__peg_._2717) and 1582__SBML_DOT!SBML_DOT__peg_._2722 | -
9-methyl-3-oxo-decanoyl-ACP:NADP+ oxidoreductase | NADPH + H+ + 9-methyl-3-oxo-decanoyl-ACP → NADP + 9-methyl-3-hydroxy-decanoyl-ACP | cytosol | 1.1.1.0 | - | -
9-methyl-3-hydroxy-decanoyl-ACP hydro-lyase | 9-methyl-3-hydroxy-decanoyl-ACP → H2O + 9-methyl-trans-dec-2-enoyl-ACP | cytosol | 4.2.1.0 | - | -
9-methyl-trans-dec-2-enoyl-ACP:NAD+ oxidoreductase (A-specific) | NADH + H+ + 9-methyl-trans-dec-2-enoyl-ACP → NAD + 9-methyl-decanoyl-ACP | cytosol | 1.3.1.0 | - | -
9-methyl-decanoyl-ACP:malonyl-[acyl-carrier-protein] C-acyltransferase (decarboxylating) | Malonyl-acyl-carrierprotein- + 9-methyl-decanoyl-ACP → CO2 + ACP + 11-methyl-3-oxo-dodecanoyl-ACP | cytosol | 2.3.1.0 | (1582__SBML_DOT!SBML_DOT__peg_._1108 or 1582__SBML_DOT!SBML_DOT__peg_._2717) and 1582__SBML_DOT!SBML_DOT__peg_._2722 | -
11-methyl-3-oxo-dodecanoyl-ACP:NADP+ oxidoreductase | NADPH + H+ + 11-methyl-3-oxo-dodecanoyl-ACP → NADP + 11-methyl-3-hydroxy-dodecanoyl-ACP | cytosol | 1.1.1.0 | - | -
11-methyl-3-hydroxy-dodecanoyl-ACP hydro-lyase | 11-methyl-3-hydroxy-dodecanoyl-ACP → H2O + 11-methyl-trans-dodec-2-enoyl-ACP | cytosol | 4.2.1.0 | - | -
11-methyl-trans-dodec-2-enoyl-ACP:NAD+ oxidoreductase (A-specific) | NADH + H+ + 11-methyl-trans-dodec-2-enoyl-ACP → NAD + 11-methyl-dodecanoyl-ACP | cytosol | 1.3.1.0 | - | -
11-methyl-dodecanoyl-ACP:malonyl-[acyl-carrier-protein] C-acyltransferase (decarboxylating) | Malonyl-acyl-carrierprotein- + 11-methyl-dodecanoyl-ACP → CO2 + ACP + 13-methyl-3-oxo-tetra-decanoyl-ACP | cytosol | 2.3.1.0 | (1582__SBML_DOT!SBML_DOT__peg_._1108 or 1582__SBML_DOT!SBML_DOT__peg_._2717) and 1582__SBML_DOT!SBML_DOT__peg_._2722 | -
13-methyl-3-oxo-tetra-decanoyl-ACP:NADP+ oxidoreductase | NADPH + H+ + 13-methyl-3-oxo-tetra-decanoyl-ACP → NADP + 13-methyl-3-hydroxy-tetra-decanoyl-ACP | cytosol | 1.1.1.0 | - | -
13-methyl-3-hydroxy-tetra-decanoyl-ACP hydro-lyase | 13-methyl-3-hydroxy-tetra-decanoyl-ACP → H2O + 13-methyl-trans-tetra-dec-2-enoyl-ACP | cytosol | 4.2.1.0 | - | -
13-methyl-trans-tetra-dec-2-enoyl-ACP:NAD+ oxidoreductase (A-specific) | NADH + H+ + 13-methyl-trans-tetra-dec-2-enoyl-ACP → NAD + 13-methyl-tetra-decanoyl-ACP | cytosol | 1.3.1.0 | - | -
13-methyl-tetra-decanoyl-ACP:malonyl-[acyl-carrier-protein] C-acyltransferase (decarboxylating) | Malonyl-acyl-carrierprotein- + 13-methyl-tetra-decanoyl-ACP → CO2 + ACP + 15-methyl-3-oxo-hexa-decanoyl-ACP | cytosol | 2.3.1.0 | (1582__SBML_DOT!SBML_DOT__peg_._1108 or 1582__SBML_DOT!SBML_DOT__peg_._2717) and 1582__SBML_DOT!SBML_DOT__peg_._2722 | -
15-methyl-3-oxo-hexa-decanoyl-ACP:NADP+ oxidoreductase | NADPH + H+ + 15-methyl-3-oxo-hexa-decanoyl-ACP → NADP + 15-methyl-3-hydroxy-hexa-decanoyl-ACP | cytosol | 1.1.1.0 | - | -
15-methyl-3-hydroxy-hexa-decanoyl-ACP hydro-lyase | 15-methyl-3-hydroxy-hexa-decanoyl-ACP → H2O + 15-methyl-trans-hexa-dec-2-enoyl-ACP | cytosol | 4.2.1.0 | - | -
15-methyl-trans-hexa-dec-2-enoyl-ACP:NAD+ oxidoreductase (A-specific) | NADH + H+ + 15-methyl-trans-hexa-dec-2-enoyl-ACP → NAD + 15-methyl-hexa-decanoyl-ACP | cytosol | 1.3.1.0 | - | -
4-methyl-3-oxo-hexanoyl-ACP:NADP+ oxidoreductase | NADPH + H+ + 4-methyl-3-oxo-hexanoyl-ACP → NADP + 4-methyl-3-hydroxy-hexanoyl-ACP | cytosol | 1.1.1.0 | - | -
4-methyl-3-hydroxy-hexanoyl-ACP hydro-lyase | 4-methyl-3-hydroxy-hexanoyl-ACP → H2O + 4-methyl-trans-hex-2-enoyl-ACP | cytosol | 4.2.1.0 | - | -
4-methyl-trans-hex-2-enoyl-ACP:NAD+ oxidoreductase (A-specific) | NADH + H+ + 4-methyl-trans-hex-2-enoyl-ACP → NAD + 4-methyl-hexanoyl-ACP | cytosol | 1.3.1.0 | - | -
4-methyl-hexanoyl-ACP:malonyl-[acyl-carrier-protein] C-acyltransferase (decarboxylating) | Malonyl-acyl-carrierprotein- + 4-methyl-hexanoyl-ACP → CO2 + ACP + 6-methyl-3-oxo-octanoyl-ACP | cytosol | 2.3.1.0 | (1582__SBML_DOT!SBML_DOT__peg_._1108 or 1582__SBML_DOT!SBML_DOT__peg_._2717) and 1582__SBML_DOT!SBML_DOT__peg_._2722 | -
6-methyl-3-oxo-octanoyl-ACP:NADP+ oxidoreductase | NADPH + H+ + 6-methyl-3-oxo-octanoyl-ACP → NADP + 6-methyl-3-hydroxy-octanoyl-ACP | cytosol | 1.1.1.0 | - | -
6-methyl-3-hydroxy-octanoyl-ACP hydro-lyase | 6-methyl-3-hydroxy-octanoyl-ACP → H2O + 6-methyl-trans-oct-2-enoyl-ACP | cytosol | 4.2.1.0 | - | -
6-methyl-trans-oct-2-enoyl-ACP:NAD+ oxidoreductase (A-specific) | NADH + H+ + 6-methyl-trans-oct-2-enoyl-ACP → NAD + 6-methyl-octanoyl-ACP | cytosol | 1.3.1.0 | - | -
6-methyl-octanoyl-ACP:malonyl-[acyl-carrier-protein] C-acyltransferase (decarboxylating) | Malonyl-acyl-carrierprotein- + 6-methyl-octanoyl-ACP → CO2 + ACP + 8-methyl-3-oxo-decanoyl-ACP | cytosol | 2.3.1.0 | (1582__SBML_DOT!SBML_DOT__peg_._1108 or 1582__SBML_DOT!SBML_DOT__peg_._2717) and 1582__SBML_DOT!SBML_DOT__peg_._2722 | -
8-methyl-3-oxo-decanoyl-ACP:NADP+ oxidoreductase | NADPH + H+ + 8-methyl-3-oxo-decanoyl-ACP → NADP + 8-methyl-3-hydroxy-decanoyl-ACP | cytosol | 1.1.1.0 | - | -
8-methyl-3-hydroxy-decanoyl-ACP hydro-lyase | 8-methyl-3-hydroxy-decanoyl-ACP → H2O + 8-methyl-trans-dec-2-enoyl-ACP | cytosol | 4.2.1.0 | - | -
8-methyl-trans-dec-2-enoyl-ACP:NAD+ oxidoreductase (A-specific) | NADH + H+ + 8-methyl-trans-dec-2-enoyl-ACP → NAD + 8-methyl-decanoyl-ACP | cytosol | 1.3.1.0 | - | -
8-methyl-decanoyl-ACP:malonyl-[acyl-carrier-protein] C-acyltransferase (decarboxylating) | Malonyl-acyl-carrierprotein- + 8-methyl-decanoyl-ACP → CO2 + ACP + 10-methyl-3-oxo-dodecanoyl-ACP | cytosol | 2.3.1.0 | (1582__SBML_DOT!SBML_DOT__peg_._1108 or 1582__SBML_DOT!SBML_DOT__peg_._2717) and 1582__SBML_DOT!SBML_DOT__peg_._2722 | -
10-methyl-3-oxo-dodecanoyl-ACP:NADP+ oxidoreductase | NADPH + H+ + 10-methyl-3-oxo-dodecanoyl-ACP → NADP + 10-methyl-3-hydroxy-dodecanoyl-ACP | cytosol | 1.1.1.0 | - | -
10-methyl-3-hydroxy-dodecanoyl-ACP hydro-lyase | 10-methyl-3-hydroxy-dodecanoyl-ACP → H2O + 10-methyl-trans-dodec-2-enoyl-ACP | cytosol | 4.2.1.0 | - | -
10-methyl-trans-dodec-2-enoyl-ACP:NAD+ oxidoreductase (A-specific) | NADH + H+ + 10-methyl-trans-dodec-2-enoyl-ACP → NAD + 10-methyl-dodecanoyl-ACP | cytosol | 1.3.1.0 | - | -
10-methyl-dodecanoyl-ACP:malonyl-[acyl-carrier-protein] C-acyltransferase (decarboxylating) | Malonyl-acyl-carrierprotein- + 10-methyl-dodecanoyl-ACP → CO2 + ACP + 12-methyl-3-oxo-tetra-decanoyl-ACP | cytosol | 2.3.1.0 | (1582__SBML_DOT!SBML_DOT__peg_._1108 or 1582__SBML_DOT!SBML_DOT__peg_._2717) and 1582__SBML_DOT!SBML_DOT__peg_._2722 | -
12-methyl-3-oxo-tetra-decanoyl-ACP:NADP+ oxidoreductase | NADPH + H+ + 12-methyl-3-oxo-tetra-decanoyl-ACP → NADP + 12-methyl-3-hydroxy-tetra-decanoyl-ACP | cytosol | 1.1.1.0 | - | -
12-methyl-3-hydroxy-tetra-decanoyl-ACP hydro-lyase | 12-methyl-3-hydroxy-tetra-decanoyl-ACP → H2O + 12-methyl-trans-tetra-dec-2-enoyl-ACP | cytosol | 4.2.1.0 | - | -
12-methyl-trans-tetra-dec-2-enoyl-ACP:NAD+ oxidoreductase (A-specific) | NADH + H+ + 12-methyl-trans-tetra-dec-2-enoyl-ACP → NAD + 12-methyl-tetra-decanoyl-ACP | cytosol | 1.3.1.0 | - | -
12-methyl-tetra-decanoyl-ACP:malonyl-[acyl-carrier-protein] C-acyltransferase (decarboxylating) | Malonyl-acyl-carrierprotein- + 12-methyl-tetra-decanoyl-ACP → CO2 + ACP + 14-methyl-3-oxo-hexa-decanoyl-ACP | cytosol | 2.3.1.0 | (1582__SBML_DOT!SBML_DOT__peg_._1108 or 1582__SBML_DOT!SBML_DOT__peg_._2717) and 1582__SBML_DOT!SBML_DOT__peg_._2722 | -
14-methyl-3-oxo-hexa-decanoyl-ACP:NADP+ oxidoreductase | NADPH + H+ + 14-methyl-3-oxo-hexa-decanoyl-ACP → NADP + 14-methyl-3-hydroxy-hexa-decanoyl-ACP | cytosol | 1.1.1.0 | - | -
14-methyl-3-hydroxy-hexa-decanoyl-ACP hydro-lyase | 14-methyl-3-hydroxy-hexa-decanoyl-ACP → H2O + 14-methyl-trans-hexa-dec-2-enoyl-ACP | cytosol | 4.2.1.0 | - | -
14-methyl-trans-hexa-dec-2-enoyl-ACP:NAD+ oxidoreductase (A-specific) | NADH + H+ + 14-methyl-trans-hexa-dec-2-enoyl-ACP → NAD + 14-methyl-hexa-decanoyl-ACP | cytosol | 1.3.1.0 | - | -
DNA replication | → DNA replication | cytosol | - | (1582__SBML_DOT!SBML_DOT__peg_._1578 or 1582__SBML_DOT!SBML_DOT__peg_._2394 or 1582__SBML_DOT!SBML_DOT__peg_._2396) and (1582__SBML_DOT!SBML_DOT__peg_._1677 or 1582__SBML_DOT!SBML_DOT__peg_._2237 or 1582__SBML_DOT!SBML_DOT__peg_._2241) and (1582__SBML_DOT!SBML_DOT__peg_._1958 or 1582__SBML_DOT!SBML_DOT__peg_._3667) and (1582__SBML_DOT!SBML_DOT__peg_._2251 or 1582__SBML_DOT!SBML_DOT__peg_._749) and (1582__SBML_DOT!SBML_DOT__peg_._2252 or 1582__SBML_DOT!SBML_DOT__peg_._2253) and (1582__SBML_DOT!SBML_DOT__peg_._2388 or 1582__SBML_DOT!SBML_DOT__peg_._2392) and (1582__SBML_DOT!SBML_DOT__peg_._2822 or 1582__SBML_DOT!SBML_DOT__peg_._3189) and (1582__SBML_DOT!SBML_DOT__peg_._2927 or 1582__SBML_DOT!SBML_DOT__peg_._536) and (1582__SBML_DOT!SBML_DOT__peg_._3543 or 1582__SBML_DOT!SBML_DOT__peg_._3544 or 1582__SBML_DOT!SBML_DOT__peg_._3548 or 1582__SBML_DOT!SBML_DOT__peg_._432 or 1582__SBML_DOT!SBML_DOT__peg_._433 or 1582__SBML_DOT!SBML_DOT__peg_._982) and (1582__SBML_DOT!SBML_DOT__peg_._3670 or 1582__SBML_DOT!SBML_DOT__peg_._693) and 1582__SBML_DOT!SBML_DOT__peg_._1095 and 1582__SBML_DOT!SBML_DOT__peg_._2387 and 1582__SBML_DOT!SBML_DOT__peg_._3568 and 1582__SBML_DOT!SBML_DOT__peg_._598 and 1582__SBML_DOT!SBML_DOT__peg_._717 and 1582__SBML_DOT!SBML_DOT__peg_._725 and 1582__SBML_DOT!SBML_DOT__peg_._726 and 1582__SBML_DOT!SBML_DOT__peg_._818 | -
ATP:guanidinoethyyl-methyl-phosphate phosphotransferase | ATP + Guanidinoethyl methyl phosphate ⇌ ADP + H+ + N'-Phosphoguanidinoethyl methyl phosphate | cytosol | 2.7.3.7 | 1582__SBML_DOT!SBML_DOT__peg_._80 | -
O-Succinylbenzoyl-CoA 1,4-dihydroxy-2-naphthoate-lyase | Succinylbenzoyl-CoA → CoA + 1-4-Dihydroxy-2-naphthoate | cytosol | 4.1.3.36 | 1582__SBML_DOT!SBML_DOT__peg_._2015 or 1582__SBML_DOT!SBML_DOT__peg_._2294 | -
isopentadecanoyl-lipoteichoic acid synthesis (n=24), linked, glucose substituted | 24 UDP-glucose + Isopentadecanoyllipoteichoic acid (n=24), linked, unsubstituted ⇌ 24 UDP + Isopentadecanoyllipoteichoic acid (n=24), linked, glucose substituted | cytosol | 2.4.1.52 | 1582__SBML_DOT!SBML_DOT__peg_._1462 or 1582__SBML_DOT!SBML_DOT__peg_._1463 or 1582__SBML_DOT!SBML_DOT__peg_._2769 or 1582__SBML_DOT!SBML_DOT__peg_._3090 or 1582__SBML_DOT!SBML_DOT__peg_._3091 | -
rxn03463 | CMP-N-acetylneuraminate + GT1a ⇌ CMP + H+ + GQ1 | cytosol | 2.4.99.8 | 1582__SBML_DOT!SBML_DOT__peg_._3179 | -
Acylneuraminyl hydrolase | Neu5Ac + GT1b ⇌ H2O + GQ1 | cytosol | 3.2.1.18 | 1582__SBML_DOT!SBML_DOT__peg_._1507 | -
Lactose galactohydrolase | H2O + LACT ⇌ D-Glucose + Galactose | cytosol | 3.2.1.108, 3.2.1.23 | 1582__SBML_DOT!SBML_DOT__peg_._1142 or 1582__SBML_DOT!SBML_DOT__peg_._1142 | -
Maltodextrin glucosidase (maltopentaose) | H2O + Maltopentaose ⇌ D-Glucose + Maltotetraose | cytosol | - | 1582__SBML_DOT!SBML_DOT__peg_._224 or 1582__SBML_DOT!SBML_DOT__peg_._283 or 1582__SBML_DOT!SBML_DOT__peg_._8 | -
D-Glucose-1-phosphate:D-glucose-1-phosphate 6-phosphotransferase | 2 H+ + 2 Glucose-1-phosphate ⇌ D-Glucose + D-glucose-1,6-biphosphate | cytosol | 2.7.1.41 | 1582__SBML_DOT!SBML_DOT__peg_._2195 | -
Maltodextrin glucosidase (maltohexaose) | H2O + Maltohexaose ⇌ D-Glucose + Maltopentaose | cytosol | - | 1582__SBML_DOT!SBML_DOT__peg_._224 or 1582__SBML_DOT!SBML_DOT__peg_._283 or 1582__SBML_DOT!SBML_DOT__peg_._8 | -
Maltodextrin glucosidase (maltotetraose) | H2O + Maltotetraose ⇌ D-Glucose + Amylotriose | cytosol | - | 1582__SBML_DOT!SBML_DOT__peg_._224 or 1582__SBML_DOT!SBML_DOT__peg_._283 or 1582__SBML_DOT!SBML_DOT__peg_._8 | -
Maltodextrin glucosidase (maltoheptaose) | H2O + Maltoheptaose ⇌ D-Glucose + Maltohexaose | cytosol | - | 1582__SBML_DOT!SBML_DOT__peg_._224 or 1582__SBML_DOT!SBML_DOT__peg_._283 or 1582__SBML_DOT!SBML_DOT__peg_._8 | -
beta-glucosidase (methyl-alpha-D-glucoside) | H2O + alpha-Methyl-D-glucoside ⇌ D-Glucose + Methanol | cytosol | 3.2.1.21 | 1582__SBML_DOT!SBML_DOT__peg_._1507 | -
beta-glucosidase | H2O + beta-Methylglucoside ⇌ D-Glucose + Methanol | cytosol | 3.2.1.21 | 1582__SBML_DOT!SBML_DOT__peg_._1507 | -